AGORA2 Streptococcus sanguinis SK353: Phenylalanine metabolism
Organism: Streptococcus sanguinis SK353
16 reactions and 23 genes.

- D-Erythrose 4-phosphate + H2O + Phosphoenolpyruvate -> 2-Dehydro-3-deoxy-D-arabino-heptonate 7-phosphate + phosphate in the cytosol. 3-deoxy-D-arabino-heptulosonate 7-phosphate synthetase (EC 4.1.2.15), encoded by unknown gene and (HMPREF9388_RS04775 or HMPREF9388_RS04780) and unknown gene.
- 2-Dehydro-3-deoxy-D-arabino-heptonate 7-phosphate -> 3-Dehydroquinate + phosphate in the cytosol. 3-dehydroquinate synthase (EC 4.2.3.4), encoded by HMPREF9388_RS08950 or WP_002897282.1.
- 3-Dehydroquinate -> 3-Dehydroshikimate + H2O in the cytosol. 3-dehydroquinate dehydratase, irreversible (EC 4.2.1.10), encoded by HMPREF9388_RS08960 or WP_002897699.1.
- 3-Dehydroshikimate + H+ + NADPH <-> NADP+ + Shikimate in the cytosol. shikimate dehydrogenase (EC 1.1.1.25), encoded by HMPREF9388_RS08955 or WP_002897281.1.
- ATP + Shikimate -> ADP + H+ + Shikimate 5-phosphate in the cytosol. shikimate kinase (EC 2.7.1.71), encoded by 888815.3.428_1.peg.
- Phosphoenolpyruvate + Shikimate 5-phosphate <-> 5-O-(1-Carboxyvinyl)-3-phosphoshikimate + phosphate in the cytosol. 3-phosphoshikimate 1-carboxyvinyltransferase (EC 2.5.1.19), encoded by 888815.3.427.peg.
- 5-O-(1-Carboxyvinyl)-3-phosphoshikimate -> chorismate + phosphate in the cytosol. chorismate synthase (EC 4.2.3.5), encoded by 888815.3.424_9.peg.
- chorismate -> Prephenate in the cytosol. chorismate mutase (EC 5.4.99.5), encoded by 888815.3.602_10.peg.
- L-Arogenate + Oxaloacetate <-> L-aspartate + Prephenate in the cytosol. L-arogenate:2-oxoglutarate aminotransferase (EC 2.6.1.57), encoded by 888815.3.1766_18.peg or 888815.3.188_21.peg or 888815.3.450_20.peg or 888815.3.508_21.peg.
- H+ + Prephenate -> CO2 + H2O + keto-phenylpyruvate in the cytosol. prephenate dehydratase (EC 4.2.1.51), encoded by 888815.3.429_13.peg.
- 2-Oxoglutarate + L-phenylalanine <-> L-glutamate + keto-phenylpyruvate in the cytosol. Phenylalanine Transaminase (EC 2.6.1.1, 2.6.1.42, 2.6.1.5, 2.6.1.57, 2.6.1.58, 2.6.1.9), encoded by 888815.3.1766_18.peg or 888815.3.188_21.peg or 888815.3.450_20.peg or 888815.3.508_21.peg.
- 2 L-dopa + 2 2-Oxoglutarate <-> 2 3-(4-hydroxyphenyl)pyruvate + 2 L-glutamate + O2 in the cytosol. 3,4-Dihydroxy-L-phenylalanine:2-oxoglutarate aminotransferase, encoded by WP_002897083.1.
- H2O + 2-Hydroxy-6-oxonona-2,4-diene-1,9-dioate -> H+ + 2-Oxopent-4-enoate + Succinate in the cytosol. 2-hydroxy-6-ketonona-2,4-dienedioic acid hydrolase (EC 3.7.1.-), encoded by HMPREF9388_RS04420.
- H2O + 2-hydroxy-6-ketononatrienedioate -> Fumarate + H+ + 2-Oxopent-4-enoate in the cytosol. 2-hydroxy-6-ketononotrienedioate hydrolase (EC 3.7.1.14), encoded by HMPREF9388_RS04420.
- H+ + L-phenylalanine -> CO2 + 2-phenylethanamine in the cytosol. L-Phenylalanine Carboxy-Lyase (EC 4.1.1.28, 4.1.1.53), encoded by WP_002897239.1 or HMPREF9388_RS09195.
- L-phenylalanine <-> trans-Cinnamate + Ammonium in the cytosol. L-Phenylalanine ammonia-lyase, encoded by HMPREF9388_RS04225 or WP_032915167.1.